One subsystem of A_muciniphila_BAA835 (cumbof/muODE), a genome-scale metabolic model of an organism or community that the file does not name: 114 reactions and 8 genes.

1. Butanoate:CoA ligase (AMP-forming), EC 6.2.1.2, 6.2.1.3
   ATP + CoA + Butyrate → PPi + H+ + AMP + Butyryl-CoA  (cytosol)
   KEGG R01176; MetaNetX MNXR106852

2. Palmitate:CoA ligase (AMP-forming), EC 6.2.1.2, 6.2.1.3
   ATP + CoA + Palmitate → PPi + H+ + AMP + Palmitoyl-CoA  (cytosol)
   KEGG R01280; MetaNetX MNXR99153

3. FACOAL140(ISO), EC 6.2.1.2, 6.2.1.3
   ATP + CoA + fa1 → PPi + AMP + fa1coa  (cytosol)

4. FACOAL150(anteiso), EC 6.2.1.2, 6.2.1.3
   ATP + CoA + fa4 → PPi + AMP + fa4coa  (cytosol)

5. FACOAL150(ISO), EC 6.2.1.2, 6.2.1.3
   ATP + CoA + fa3 → PPi + AMP + fa3coa  (cytosol)

6. FACOAL160(ISO), EC 6.2.1.2, 6.2.1.3
   ATP + CoA + fa6 → PPi + AMP + fa6coa  (cytosol)

7. FACOAL170(anteiso), EC 6.2.1.2, 6.2.1.3
   ATP + CoA + fa12 → PPi + AMP + fa12coa  (cytosol)

8. FACOAL170(ISO), EC 6.2.1.2, 6.2.1.3
   ATP + CoA + fa11 → PPi + AMP + fa11coa  (cytosol)

9. Dodecanoyl-[acyl-carrier protein]:malonyl-CoA C-acyltransferase(decarboxylating, oxoacyl- and enoyl-reducing), EC 1.3.1.9
   H+ + NADH + (2E)-Dodecenoyl-[acp] → NAD + Dodecanoyl-ACP  (cytosol)
   Genes: NC_010655_1_1645
   KEGG R04724; MetaNetX MNXR109080

10. dodecanoyl-[acyl-carrier-protein]:malonyl-[acyl-carrier-protein] C-acyltransferase (decarboxylating), EC 2.3.1.179, 2.3.1.41
   H+ + Dodecanoyl-ACP + Malonyl-acyl-carrierprotein- → CO2 + 3-oxotetradecanoyl-acp + ACP  (cytosol)
   Genes: NC_010655_1_1329 or NC_010655_1_635
   KEGG R04726; MetaNetX MNXR109082

11. (3R)-3-Hydroxytetradecanoyl-[acyl-carrier-protein]:NADP+ oxidoreductase, EC 1.1.1.100
   NADP + HMA ⇌ H+ + NADPH + 3-oxotetradecanoyl-acp  (cytosol)
   KEGG R04566; MetaNetX MNXR94944

12. Dodecanoyl-[acyl-carrier-protein] hydrolase, EC 3.1.2.21
   H2O + Dodecanoyl-ACP → H+ + ACP + ddca  (cytosol)
   Genes: NC_010655_1_1087 or NC_010655_1_1099 or NC_010655_1_1849 or NC_010655_1_879
   KEGG R04014; MetaNetX MNXR108591

13. acyl-coenzyme A ligase, EC 6.2.1.2, 6.2.1.3
   ATP + CoA + ddca → PPi + H+ + AMP + Lauroyl-CoA  (cytosol)
   MetaNetX MNXR120051

14. (3R)-3-Hydroxybutanoyl-[acyl-carrier-protein] hydro-lyase, EC 4.2.1.59
   (R)-3-Hydroxybutanoyl-[acyl-carrier protein] → H2O + But-2-enoyl-[acyl-carrier protein]  (cytosol)
   Genes: NC_010655_1_1928
   KEGG R04428; MetaNetX MNXR94886

15. Butyryl-[acyl-carrier protein]:malonyl-CoA C-acyltransferase(decarboxylating, oxoacyl- and enoyl-reducing), EC 1.3.1.9
   H+ + NADH + But-2-enoyl-[acyl-carrier protein] → NAD + Butyryl-ACP  (cytosol)
   Genes: NC_010655_1_1645
   KEGG R04429; MetaNetX MNXR108883

16. butyryl-[acyl-carrier protein]:malonyl-[acyl-carrier-protein] C-acyltransferase (decarboxylating), EC 2.3.1.179, 2.3.1.41
   H+ + Butyryl-ACP + Malonyl-acyl-carrierprotein- → CO2 + 3-Oxohexanoyl-[acp] + ACP  (cytosol)
   Genes: NC_010655_1_1329 or NC_010655_1_635
   KEGG R04952; MetaNetX MNXR109245

17. (3R)-3-Hydroxyhexanoyl-[acyl-carrier-protein]:NADP+ oxidoreductase, EC 1.1.1.100
   NADP + D-3-Hydroxyhexanoyl-[acp] ⇌ H+ + NADPH + 3-Oxohexanoyl-[acp]  (cytosol)
   KEGG R04953; MetaNetX MNXR94952

18. 3-hydroxyacyl-[acyl-carrier-protein] dehydratase (n-C4:0), EC 4.2.1.59
   (R)-3-Hydroxyacyl-[acyl-carrier protein] ⇌ H2O + But-2-enoyl-[acyl-carrier protein]  (cytosol)
   Genes: NC_010655_1_1928

19. (3R)-3-Hydroxybutanoyl-[acyl-carrier-protein] hydro-lyase, EC 4.2.1.59
   D-3-Hydroxyhexanoyl-[acp] ⇌ H2O + (2E)-Hexenoyl-[acp]  (cytosol)
   Genes: NC_010655_1_1928
   KEGG R04954; MetaNetX MNXR94887

20. Hexanoyl-[acyl-carrier protein]:malonyl-CoA C-acyltransferase(decarboxylating, oxoacyl- and enoyl-reducing), EC 1.3.1.9
   H+ + NADH + (2E)-Hexenoyl-[acp] → NAD + Hexanoyl-ACP  (cytosol)
   Genes: NC_010655_1_1645
   KEGG R04955; MetaNetX MNXR109246

21. hexanoyl-[acyl-carrier protein]:malonyl-[acyl-carrier-protein] C-acyltransferase (decarboxylating), EC 2.3.1.179, 2.3.1.41
   H+ + Hexanoyl-ACP + Malonyl-acyl-carrierprotein- → CO2 + 3-oxooctanoyl-acp + ACP  (cytosol)
   Genes: NC_010655_1_1329 or NC_010655_1_635
   KEGG R04957; MetaNetX MNXR109248

22. (3R)-3-Hydroxyoctanoyl-[acyl-carrier-protein]:NADP+ oxidoreductase, EC 1.1.1.100
   NADP + (R)-3-Hydroxyoctanoyl-[acyl-carrier protein] ⇌ H+ + NADPH + 3-oxooctanoyl-acp  (cytosol)
   KEGG R04536; MetaNetX MNXR94953

23. (3R)-3-Hydroxypalmitoyl-[acyl-carrier-protein] hydro-lyase, EC 4.2.1.59
   R-3-hydroxypalmitoyl-acyl-carrierprotein- ⇌ H2O + (2E)-Hexadecenoyl-[acp]  (cytosol)
   Genes: NC_010655_1_1928
   KEGG R04544; MetaNetX MNXR94881

24. Hexadecanoyl-[acyl-carrier protein]:malonyl-CoA C-acyltransferase(decarboxylating, oxoacyl- and enoyl-reducing), EC 1.3.1.9
   H+ + NADH + (2E)-Hexadecenoyl-[acp] → NAD + hexadecanoyl-acp  (cytosol)
   Genes: NC_010655_1_1645
   KEGG R04969; MetaNetX MNXR109258

25. trans hexadecenoyl-[acp] reductase, EC 1.3.1.9
   H+ + NADH + (2E)-Hexadecenoyl-[acp] → NAD + Palmitoyl-ACP  (cytosol)
   Genes: NC_010655_1_1645

26. 3-oxoacyl-[acyl-carrier-protein] synthase (n-C18:0), EC 2.3.1.179, 2.3.1.41
   H+ + Malonyl-acyl-carrierprotein- + Palmitoyl-ACP → CO2 + ACP + 3-Oxooctadecanoyl-[acyl-carrier protein]  (cytosol)
   Genes: NC_010655_1_1329

27. 3-oxoacyl-[acyl-carrier-protein] reductase (n-C18:0), EC 1.1.1.100
   H+ + NADPH + 3-Oxooctadecanoyl-[acyl-carrier protein] ⇌ NADP + R-3-Hydroxyoctadecanoyl-acyl-carrierprotein-  (cytosol)

28. 3-hydroxyacyl-[acyl-carrier-protein] dehydratase (n-C18:0), EC 4.2.1.59
   R-3-Hydroxyoctadecanoyl-acyl-carrierprotein- → H2O + trans-octadec-2-enoyl-[acyl-carrier protein]  (cytosol)
   Genes: NC_010655_1_1928
   KEGG R07764; MetaNetX MNXR94883

29. (3R)-3-Hydroxybutanoyl-[acyl-carrier-protein] hydro-lyase, EC 4.2.1.59
   (R)-3-Hydroxyoctanoyl-[acyl-carrier protein] → H2O + (2E)-Octenoyl-[acp]  (cytosol)
   Genes: NC_010655_1_1928
   KEGG R04537; MetaNetX MNXR94888

30. Octanoyl-[acyl-carrier protein]:malonyl-CoA C-acyltransferase(decarboxylating, oxoacyl- and enoyl-reducing), EC 1.3.1.9
   H+ + NADH + (2E)-Octenoyl-[acp] → NAD + Octanoyl-ACP  (cytosol)
   Genes: NC_010655_1_1645
   KEGG R04958; MetaNetX MNXR109249

31. Octanoyl-[acyl-carrier protein]:malonyl-[acyl-carrier-protein] C-acyltransferase (decarboxylating), EC 2.3.1.179, 2.3.1.41
   H+ + Octanoyl-ACP + Malonyl-acyl-carrierprotein- → CO2 + 3-oxodecanoyl-acp + ACP  (cytosol)
   Genes: NC_010655_1_1329 or NC_010655_1_635
   KEGG R04960; MetaNetX MNXR109251

32. (3R)-3-Hydroxydecanoyl-[acyl-carrier-protein]:NADP+ oxidoreductase, EC 1.1.1.100
   H+ + NADPH + 3-oxodecanoyl-acp → NADP + (R)-3-Hydroxydecanoyl-[acyl-carrier protein]  (cytosol)
   KEGG R04534; MetaNetX MNXR94941

33. (3R)-3-Hydroxybutanoyl-[acyl-carrier-protein] hydro-lyase, EC 4.2.1.59
   (R)-3-Hydroxydecanoyl-[acyl-carrier protein] ⇌ H2O + (2E)-Decenoyl-[acp]  (cytosol)
   Genes: NC_010655_1_1928
   KEGG R04535; MetaNetX MNXR94876

34. Decanoyl-[acyl-carrier protein]:malonyl-CoA C-acyltransferase(decarboxylating, oxoacyl- and enoyl-reducing), EC 1.3.1.9
   H+ + NADH + (2E)-Decenoyl-[acp] → NAD + Decanoyl-ACP  (cytosol)
   Genes: NC_010655_1_1645
   KEGG R04961; MetaNetX MNXR109252

35. Decanoyl-[acyl-carrier protein]:malonyl-[acyl-carrier-protein] C-acyltransferase (decarboxylating), EC 2.3.1.179, 2.3.1.41
   H+ + Decanoyl-ACP + Malonyl-acyl-carrierprotein- → CO2 + 3-oxododecanoyl-acp + ACP  (cytosol)
   Genes: NC_010655_1_1329 or NC_010655_1_635
   KEGG R04963; MetaNetX MNXR109254

36. (3R)-3-Hydroxydodecanoyl-[acyl-carrier-protein]:NADP+ oxidoreductase, EC 1.1.1.100
   NADP + D-3-Hydroxydodecanoyl-[acp] ⇌ H+ + NADPH + 3-oxododecanoyl-acp  (cytosol)
   KEGG R04964; MetaNetX MNXR94942

37. fatty-acyl-ACP hydrolase, EC 3.1.2.14
   H2O + Decanoyl-ACP → H+ + ACP + Decanoate  (cytosol)
   KEGG R08158; MetaNetX MNXR111735

38. fatty-acid--CoA ligase (decanoate), peroxisomal, EC 6.2.1.2, 6.2.1.3
   ATP + CoA + Decanoate → PPi + H+ + AMP + Decanoyl-CoA  (cytosol)
   MetaNetX MNXR118203

39. fatty-acyl-ACP hydrolase, EC 3.1.2.14
   H2O + Octanoyl-ACP → H+ + ACP + octanoate  (cytosol)
   KEGG R08157; MetaNetX MNXR111734

40. octanoyl-CoA ligase, EC 6.2.1.2, 6.2.1.3
   ATP + CoA + octanoate → PPi + H+ + AMP + Octanoyl-CoA  (cytosol)
   MetaNetX MNXR99205

41. (3R)-3-Hydroxypalmitoyl-[acyl-carrier-protein] hydro-lyase, EC 4.2.1.59
   HMA ⇌ H2O + (2E)-Tetradecenoyl-[acp]  (cytosol)
   Genes: NC_010655_1_1928
   KEGG R04568; MetaNetX MNXR94879

42. Tetradecanoyl-[acyl-carrier protein]:malonyl-CoA C-acyltransferase(decarboxylating, oxoacyl- and enoyl-reducing), EC 1.3.1.9
   H+ + NADH + (2E)-Tetradecenoyl-[acp] → NAD + Myristoyl-ACP  (cytosol)
   Genes: NC_010655_1_1645
   KEGG R04966; MetaNetX MNXR109255

43. Tetradecanoyl-[acyl-carrier protein]:malonyl-[acyl-carrier-protein] C-acyltransferase (decarboxylating), EC 2.3.1.179, 2.3.1.41
   H+ + Myristoyl-ACP + Malonyl-acyl-carrierprotein- → CO2 + 3-oxohexadecanoyl-acp + ACP  (cytosol)
   Genes: NC_010655_1_1329 or NC_010655_1_635
   KEGG R04968; MetaNetX MNXR109257

44. (3R)-3-Hydroxypalmitoyl-[acyl-carrier-protein]:NADP+ oxidoreductase, EC 1.1.1.100
   NADP + R-3-hydroxypalmitoyl-acyl-carrierprotein- ⇌ H+ + NADPH + 3-oxohexadecanoyl-acp  (cytosol)
   KEGG R04543; MetaNetX MNXR94946

45. fatty-acyl-ACP hydrolase, EC 3.1.2.14
   H2O + Myristoyl-ACP → H+ + ACP + Myristic acid  (cytosol)
   KEGG R08159; MetaNetX MNXR111736

46. acyl-coenzyme A ligase, EC 6.2.1.2, 6.2.1.3
   ATP + CoA + Myristic acid → PPi + H+ + AMP + Myristoyl-CoA  (cytosol)

47. (3R)-3-Hydroxybutanoyl-[acyl-carrier protein]:NADP+ oxidoreductase, EC 1.1.1.100
   NADP + (R)-3-Hydroxybutanoyl-[acyl-carrier protein] ⇌ H+ + NADPH + Acetoacetyl-ACP  (cytosol)
   KEGG R04533; MetaNetX MNXR94951

48. Acyl-[acyl-carrier-protein]:malonyl-[acyl-carrier-protein] C-acyltransferase (decarboxylating), EC 2.3.1.179, 2.3.1.41
   H+ + Malonyl-acyl-carrierprotein- + Acetyl-ACP → CO2 + Acetoacetyl-ACP + ACP  (cytosol)
   Genes: NC_010655_1_1329 or NC_010655_1_635
   KEGG R04355; MetaNetX MNXR100912

49. 4-methyl-3-oxo-hexanoyl-ACP:NADP+ oxidoreductase, EC 1.1.1.100
   H+ + NADPH + 4-methyl-3-oxo-hexanoyl-ACP ⇌ NADP + 4-methyl-3-hydroxy-hexanoyl-ACP  (cytosol)

50. 6-methyl-3-oxo-octanoyl-ACP:NADP+ oxidoreductase, EC 1.1.1.100
   H+ + NADPH + 6-methyl-3-oxo-octanoyl-ACP ⇌ NADP + 6-methyl-3-hydroxy-octanoyl-ACP  (cytosol)

51. 8-methyl-3-oxo-decanoyl-ACP:NADP+ oxidoreductase, EC 1.1.1.100
   H+ + NADPH + 8-methyl-3-oxo-decanoyl-ACP ⇌ NADP + 8-methyl-3-hydroxy-decanoyl-ACP  (cytosol)

52. 10-methyl-3-oxo-dodecanoyl-ACP:NADP+ oxidoreductase, EC 1.1.1.100
   H+ + NADPH + 10-methyl-3-oxo-dodecanoyl-ACP ⇌ NADP + 10-methyl-3-hydroxy-dodecanoyl-ACP  (cytosol)

53. 12-methyl-3-oxo-tetra-decanoyl-ACP:NADP+ oxidoreductase, EC 1.1.1.100
   H+ + NADPH + 12-methyl-3-oxo-tetra-decanoyl-ACP ⇌ NADP + 12-methyl-3-hydroxy-tetra-decanoyl-ACP  (cytosol)

54. 14-methyl-3-oxo-hexa-decanoyl-ACP:NADP+ oxidoreductase, EC 1.1.1.100
   H+ + NADPH + 14-methyl-3-oxo-hexa-decanoyl-ACP ⇌ NADP + 14-methyl-3-hydroxy-hexa-decanoyl-ACP  (cytosol)

55. 5-methyl-3-oxo-hexanoyl-ACP:NADP+ oxidoreductase, EC 1.1.1.100
   H+ + NADPH + 5-methyl-3-oxo-hexanoyl-ACP ⇌ NADP + 5-methyl-3-hydroxy-hexanoyl-ACP  (cytosol)

56. 7-methyl-3-oxo-octanoyl-ACP:NADP+ oxidoreductase, EC 1.1.1.100
   H+ + NADPH + 7-methyl-3-oxo-octanoyl-ACP ⇌ NADP + 7-methyl-3-hydroxy-octanoyl-ACP  (cytosol)

57. 9-methyl-3-oxo-decanoyl-ACP:NADP+ oxidoreductase, EC 1.1.1.100
   H+ + NADPH + 9-methyl-3-oxo-decanoyl-ACP ⇌ NADP + 9-methyl-3-hydroxy-decanoyl-ACP  (cytosol)

58. 11-methyl-3-oxo-dodecanoyl-ACP:NADP+ oxidoreductase, EC 1.1.1.100
   H+ + NADPH + 11-methyl-3-oxo-dodecanoyl-ACP ⇌ NADP + 11-methyl-3-hydroxy-dodecanoyl-ACP  (cytosol)

59. 13-methyl-3-oxo-tetra-decanoyl-ACP:NADP+ oxidoreductase, EC 1.1.1.100
   H+ + NADPH + 13-methyl-3-oxo-tetra-decanoyl-ACP ⇌ NADP + 13-methyl-3-hydroxy-tetra-decanoyl-ACP  (cytosol)

60. 15-methyl-3-oxo-hexa-decanoyl-ACP:NADP+ oxidoreductase, EC 1.1.1.100
   H+ + NADPH + 15-methyl-3-oxo-hexa-decanoyl-ACP ⇌ NADP + 15-methyl-3-hydroxy-hexa-decanoyl-ACP  (cytosol)

61. 4-methyl-3-oxo-pentanoyl-ACP:NADP+ oxidoreductase, EC 1.1.1.100
   H+ + NADPH + 4-methyl-3-oxo-pentanoyl-ACP ⇌ NADP + 4-methyl-3-hydroxy-pentanoyl-ACP  (cytosol)

62. 6-methyl-3-oxo-heptanoyl-ACP:NADP+ oxidoreductase, EC 1.1.1.100
   H+ + NADPH + 6-methyl-3-oxo-heptanoyl-ACP ⇌ NADP + 6-methyl-3-hydroxy-heptanoyl-ACP  (cytosol)

63. 8-methyl-3-oxo-nonanoyl-ACP:NADP+ oxidoreductase, EC 1.1.1.100
   H+ + NADPH + 8-methyl-3-oxo-nonanoyl-ACP ⇌ NADP + 8-methyl-3-hydroxy-nonanoyl-ACP  (cytosol)

64. 10-methyl-3-oxo-undecanoyl-ACP:NADP+ oxidoreductase, EC 1.1.1.100
   H+ + NADPH + 10-methyl-3-oxo-undecanoyl-ACP ⇌ NADP + 10-methyl-3-hydroxy-undecanoyl-ACP  (cytosol)

65. 12-methyl-3-oxo-tridecanoyl-ACP:NADP+ oxidoreductase, EC 1.1.1.100
   H+ + NADPH + 12-methyl-3-oxo-tridecanoyl-ACP ⇌ NADP + 12-methyl-3-hydroxy-tridecanoyl-ACP  (cytosol)

66. 14-methyl-3-oxo-pentadecanoyl-ACP:NADP+ oxidoreductase, EC 1.1.1.100
   H+ + NADPH + 14-methyl-3-oxo-pentadecanoyl-ACP ⇌ NADP + 14-methyl-3-hydroxy-pentadecanoyl-ACP  (cytosol)

67. 3-Hydroxyoctodecanoyl-ACP:NADP+ oxidoreductase, EC 1.1.1.100
   H+ + NADPH + 3-Oxooctodecanoyl-ACP ⇌ NADP + 3-Hydroxyoctodecanoyl-ACP  (cytosol)

68. acyl-[acyl-carrier-protein]:NAD+ oxidoreductase, EC 1.3.1.9
   H+ + NADH + trans-2,3-Dehydroacyl-[acyl-carrier protein] → NAD + Acyl-[acyl-carrier protein]  (cytosol)
   Genes: NC_010655_1_1645
   KEGG R01403; MetaNetX MNXR106970

69. (3R)-3-Hydroxypalmitoyl-[acyl-carrier protein] hydro-lyase, EC 4.2.1.59
   R-3-hydroxypalmitoyl-acyl-carrierprotein- ⇌ H2O + 2-Hexadecenoyl-[acyl-carrier protein]  (cytosol)
   Genes: NC_010655_1_1928

70. rxn07579, EC 1.3.1.9
   H+ + NADH + (2E)-Octadecenoyl-[acp] → NAD + Stearoyl-[acyl-carrier protein]  (cytosol)
   Genes: NC_010655_1_1645
   KEGG R07765; MetaNetX MNXR111353

71. RXN-9548, EC 3.1.2.14
   H2O + Stearoyl-[acyl-carrier protein] → H+ + ACP + ocdca  (cytosol)

72. acyl-coenzyme A ligase, EC 6.2.1.2, 6.2.1.3
   ATP + CoA + ocdca → PPi + H+ + AMP + strcoa  (cytosol)
   MetaNetX MNXR99164

73. 3-oxoacyl-[acyl-carrier-protein] synthase (n-C12:1), EC 2.3.1.179, 2.3.1.41
   H+ + Malonyl-acyl-carrierprotein- + cis-dec-3-enoyl-[acyl-carrier protein] → CO2 + ACP + 3-oxo-cis-dodec-5-enoyl-[acyl-carrier protein]  (cytosol)
   Genes: NC_010655_1_1329

74. 3-oxoacyl-[acyl-carrier-protein] reductase (n-C12:1), EC 1.1.1.100
   H+ + NADPH + 3-oxo-cis-dodec-5-enoyl-[acyl-carrier protein] ⇌ NADP + (R)-3-hydroxy-cis-dodec-5-enoyl-[acyl-carrier protein]  (cytosol)

75. 3-hydroxyacyl-[acyl-carrier-protein] dehydratase (n-C12:1), EC 4.2.1.59
   (R)-3-hydroxy-cis-dodec-5-enoyl-[acyl-carrier protein] → H2O + trans-3-cis-5-dodecenoyl-[acyl-carrier protein]  (cytosol)
   Genes: NC_010655_1_1928

76. enoyl-[acyl-carrier-protein] reductase (NADH) (n-C12:1), EC 1.3.1.9
   H+ + NADH + trans-3-cis-5-dodecenoyl-[acyl-carrier protein] ⇌ NAD + cis-dodec-5-enoyl-[acyl-carrier protein]  (cytosol)
   Genes: NC_010655_1_1645

77. 3-oxoacyl-[acyl-carrier-protein] synthase (n-C14:1), EC 2.3.1.179, 2.3.1.41
   H+ + Malonyl-acyl-carrierprotein- + cis-dodec-5-enoyl-[acyl-carrier protein] → CO2 + ACP + 3-oxo-cis-myristol-7-eoyl-[acyl-carrier protein]  (cytosol)
   Genes: NC_010655_1_1329

78. 3-oxoacyl-[acyl-carrier-protein] reductase (n-C14:1), EC 1.1.1.100
   H+ + NADPH + 3-oxo-cis-myristol-7-eoyl-[acyl-carrier protein] ⇌ NADP + (R)-3-hydroxy-cis-myristol-7-eoyl-[acyl-carrier protein]  (cytosol)

79. 3-hydroxyacyl-[acyl-carrier-protein] dehydratase (n-C14:1), EC 4.2.1.59
   (R)-3-hydroxy-cis-myristol-7-eoyl-[acyl-carrier protein] → H2O + trans-3-cis-7-myristoleoyl-[acyl-carrier protein]  (cytosol)
   Genes: NC_010655_1_1928

80. enoyl-[acyl-carrier-protein] reductase (NADH) (n-C14:1), EC 1.3.1.9
   H+ + NADH + trans-3-cis-7-myristoleoyl-[acyl-carrier protein] ⇌ NAD + Tetradecenoyl-ACP  (cytosol)
   Genes: NC_010655_1_1645

81. 3-oxoacyl-[acyl-carrier-protein] synthase (n-C16:1), EC 2.3.1.179, 2.3.1.41
   H+ + Malonyl-acyl-carrierprotein- + Tetradecenoyl-ACP → CO2 + ACP + 3-oxo-cis-palm-9-eoyl-[acyl-carrier protein]  (cytosol)
   Genes: NC_010655_1_1329

82. 3-oxoacyl-[acyl-carrier-protein] reductase (n-C16:1), EC 1.1.1.100
   H+ + NADPH + 3-oxo-cis-palm-9-eoyl-[acyl-carrier protein] ⇌ NADP + (R)-3-hydroxy-cis-palm-9-eoyl-[acyl-carrier protein]  (cytosol)

83. 3-hydroxyacyl-[acyl-carrier-protein] dehydratase (n-C16:1), EC 4.2.1.59
   (R)-3-hydroxy-cis-palm-9-eoyl-[acyl-carrier protein] → H2O + trans-3-cis-9-palmitoleoyl-[acyl-carrier protein]  (cytosol)
   Genes: NC_010655_1_1928

84. enoyl-[acyl-carrier-protein] reductase (NADH) (n-C16:1), EC 1.3.1.9
   H+ + NADH + trans-3-cis-9-palmitoleoyl-[acyl-carrier protein] ⇌ NAD + Hexadecenoyl-ACP  (cytosol)
   Genes: NC_010655_1_1645

85. 3-oxoacyl-[acyl-carrier-protein] synthase (n-C18:1), EC 2.3.1.179, 2.3.1.41
   H+ + Malonyl-acyl-carrierprotein- + Hexadecenoyl-ACP → CO2 + ACP + 3-oxo-cis-vacc-11-enoyl-[acyl-carrier protein]  (cytosol)
   Genes: NC_010655_1_1329

86. 3-oxoacyl-[acyl-carrier-protein] reductase (n-C18:1), EC 1.1.1.100
   H+ + NADPH + 3-oxo-cis-vacc-11-enoyl-[acyl-carrier protein] ⇌ NADP + (R)-3-hydroxy-cis-vacc-11-enoyl-[acyl-carrier protein]  (cytosol)

87. 3-hydroxyacyl-[acyl-carrier-protein] dehydratase (n-C18:1), EC 4.2.1.59
   (R)-3-hydroxy-cis-vacc-11-enoyl-[acyl-carrier protein] → H2O + trans-3-cis-11-vacceoyl-[acyl-carrier protein]  (cytosol)
   Genes: NC_010655_1_1928

88. enoyl-[acyl-carrier-protein] reductase (NADH) (n-C18:1), EC 1.3.1.9
   H+ + NADH + trans-3-cis-11-vacceoyl-[acyl-carrier protein] ⇌ NAD + Octadecenoyl-ACP  (cytosol)
   Genes: NC_010655_1_1645

89. fatty-acid-CoA ligase (decanoate transport via vectoral Co-A coupling), EC 6.2.1.2, 6.2.1.3
   ATP [cytosol] + CoA [cytosol] + H+ [extracellular space] + Decanoate [extracellular space] → PPi [cytosol] + 2 H+ [cytosol] + AMP [cytosol] + Decanoyl-CoA [cytosol]

90. fatty-acid-CoA ligase (dodecanoate transport via vectoral Co-A coupling), EC 6.2.1.2, 6.2.1.3
   ATP [cytosol] + CoA [cytosol] + H+ [extracellular space] + ddca [extracellular space] → PPi [cytosol] + 2 H+ [cytosol] + AMP [cytosol] + Lauroyl-CoA [cytosol]

91. fatty-acid-CoA ligase (tetradecanoate transport via vectoral Co-A coupling), EC 6.2.1.2, 6.2.1.3
   ATP [cytosol] + CoA [cytosol] + H+ [extracellular space] + Myristic acid [extracellular space] → PPi [cytosol] + 2 H+ [cytosol] + AMP [cytosol] + Myristoyl-CoA [cytosol]

92. fatty-acid-CoA ligase (tetradecenoate transport via vectoral Co-A coupling), EC 6.2.1.2, 6.2.1.3
   ATP [cytosol] + CoA [cytosol] + H+ [extracellular space] + tetradecenoate [extracellular space] → PPi [cytosol] + H+ [cytosol] + AMP [cytosol] + Tetradecenoyl-CoA [cytosol]

93. fatty-acid-CoA ligase (hexadecanoate transport via vectoral Co-A coupling), EC 6.2.1.2, 6.2.1.3
   ATP [cytosol] + CoA [cytosol] + H+ [extracellular space] + Palmitate [extracellular space] → PPi [cytosol] + 2 H+ [cytosol] + AMP [cytosol] + Palmitoyl-CoA [cytosol]

94. fatty-acid-CoA ligase (hexadecenoate transport via vectoral Co-A coupling), EC 6.2.1.2, 6.2.1.3
   ATP [cytosol] + CoA [cytosol] + H+ [extracellular space] + hexadecenoate [extracellular space] → PPi [cytosol] + H+ [cytosol] + AMP [cytosol] + Hexadecenoyl-CoA [cytosol]

95. fatty-acid-CoA ligase (octadecanoate transport via vectoral Co-A coupling), EC 6.2.1.2, 6.2.1.3
   ATP [cytosol] + CoA [cytosol] + H+ [extracellular space] + ocdca [extracellular space] → PPi [cytosol] + 2 H+ [cytosol] + AMP [cytosol] + strcoa [cytosol]

96. fatty-acid-CoA ligase (octadecenoate transport via vectoral Co-A coupling), EC 6.2.1.2, 6.2.1.3
   ATP [cytosol] + CoA [cytosol] + H+ [extracellular space] + octadecenoate [extracellular space] → PPi [cytosol] + H+ [cytosol] + AMP [cytosol] + Octadecenoyl-CoA [cytosol]

97. fatty-acid-CoA ligase (hexanoate transport via vectoral Co-A coupling), EC 6.2.1.2, 6.2.1.3
   ATP [cytosol] + CoA [cytosol] + H+ [extracellular space] + Hexanoate [extracellular space] → PPi [cytosol] + 2 H+ [cytosol] + AMP [cytosol] + Hexanoyl-CoA [cytosol]

98. fatty-acid-CoA ligase (octanoate transport via vectoral Co-A coupling), EC 6.2.1.2, 6.2.1.3
   ATP [cytosol] + CoA [cytosol] + H+ [extracellular space] + octanoate [extracellular space] → PPi [cytosol] + 2 H+ [cytosol] + AMP [cytosol] + Octanoyl-CoA [cytosol]

99. fatty-acid--CoA ligase (octadecynoate), EC 6.2.1.2, 6.2.1.3
   ATP + CoA + octadecynoate → PPi + AMP + Octadecynoyl-CoA  (cytosol)

100. fatty-acyl-ACP hydrolase, EC 3.1.2.14
   H2O + Octadecanoyl-ACP → H+ + ACP + ocdca  (cytosol)

101. fatty-acid--CoA ligase (Iso-C16:1), EC 6.2.1.2, 6.2.1.3
   ATP + CoA + Fatty acid (Iso-C16:1) ⇌ PPi + H+ + AMP + Iso-C16:1 CoA  (cytosol)

102. fatty-acid--CoA ligase (anteiso-C17:1), EC 6.2.1.2, 6.2.1.3
   ATP + CoA + Fatty acid (Anteiso-C17:1) ⇌ PPi + H+ + AMP + Anteiso-C17:1 CoA  (cytosol)

103. fatty-acid--CoA ligase (Iso-C17:1), EC 6.2.1.2, 6.2.1.3
   ATP + CoA + Fatty acid (Iso-C17:1) ⇌ PPi + H+ + AMP + Iso-C17:1 CoA  (cytosol)

104. fatty-acid--CoA ligase (Iso-C14:0), EC 6.2.1.2, 6.2.1.3
   ATP + CoA + fa1 → PPi + AMP + Iso-C14:0 CoA  (cytosol)

105. fatty-acid--CoA ligase (anteiso-C15:0), EC 6.2.1.2, 6.2.1.3
   ATP + CoA + fa4 → PPi + AMP + Anteiso-C15:0 CoA  (cytosol)

106. fatty-acid--CoA ligase (Iso-C15:0), EC 6.2.1.2, 6.2.1.3
   ATP + CoA + fa3 → PPi + AMP + Iso-C15:0 CoA  (cytosol)

107. fatty-acid--CoA ligase (Iso-C16:0), EC 6.2.1.2, 6.2.1.3
   ATP + CoA + fa6 → PPi + AMP + Iso-C16:0 CoA  (cytosol)

108. fatty-acid--CoA ligase (Iso-C17:0), EC 6.2.1.2, 6.2.1.3
   ATP + CoA + fa11 → PPi + AMP + Iso-C17:0 CoA  (cytosol)

109. acyl coa transferase (c18:1(c9)), EC 6.2.1.2, 6.2.1.3
   ATP + CoA + Oleate → PPi + H+ + AMP + cis-octadec-9-enoyl-coa  (cytosol)
   MetaNetX MNXR122919

110. b-ketoacyl synthetase (Iso-C14:0), EC 2.3.1.179, 2.3.1.41
   12 H+ + 8 NADPH + 4 Malonyl-acyl-carrierprotein- + Iso-C6:0 ACP → 4 H2O + 4 CO2 + 8 NADP + 4 ACP + Iso-C14:0 ACP  (cytosol)
   Genes: NC_010655_1_1329

111. b-ketoacyl synthetase (Iso-C15:0), EC 2.3.1.179, 2.3.1.41
   12 H+ + 8 NADPH + 4 Malonyl-acyl-carrierprotein- + Iso-C7:0 ACP → 4 H2O + 4 CO2 + 8 NADP + 4 ACP + iso-C15:0 ACP  (cytosol)
   Genes: NC_010655_1_1329

112. b-ketoacyl synthetase (C15:0), EC 2.3.1.179, 2.3.1.41
   15 H+ + 10 NADPH + 5 Malonyl-acyl-carrierprotein- + Fatty Acid (n-C5:0 ACP) → 5 H2O + 5 CO2 + 10 NADP + 5 ACP + pentadecanoyl-ACP (n-C15:0ACP)  (cytosol)
   Genes: NC_010655_1_1329

113. b-ketoacyl synthetase (Iso-C16:0), EC 2.3.1.179, 2.3.1.41
   15 H+ + 10 NADPH + 5 Malonyl-acyl-carrierprotein- + Iso-C6:0 ACP → 5 H2O + 5 CO2 + 10 NADP + 5 ACP + Iso-C16:0 ACP  (cytosol)
   Genes: NC_010655_1_1329

114. b-ketoacyl synthetase (C17:0), EC 2.3.1.179, 2.3.1.41
   18 H+ + 12 NADPH + 6 Malonyl-acyl-carrierprotein- + Fatty Acid (n-C5:0 ACP) → 6 H2O + 6 CO2 + 12 NADP + 6 ACP + heptadecanoyl-ACP (n-C17:0ACP)  (cytosol)
   Genes: NC_010655_1_1329

Genes: NC_010655_1_1645, NC_010655_1_1928, NC_010655_1_1329, NC_010655_1_635, NC_010655_1_1087, NC_010655_1_1099, NC_010655_1_1849, NC_010655_1_879

Subsystem: palmitate biosynthesis II (type II fatty acid synthase)